One subsystem of Mada85 (Talon-Jost/SynCom), a genome-scale metabolic model of an organism or community that the file does not name: 3 reactions and 6 genes.

1. 3-oxoadipate:NAD+ oxidoreductase, EC 1.3.1.32
   H+ + NADH + Maleylacetate → NAD + 3-Oxoadipate  (cytosol)
   Genes: gnl_DSMZ_unitig_0_quiver_consensus_1029175_1030635 or gnl_DSMZ_unitig_0_quiver_consensus_1041506_1042924 or gnl_DSMZ_unitig_0_quiver_consensus_1611197_1609722 or gnl_DSMZ_unitig_0_quiver_consensus_2522823_2521333 or gnl_DSMZ_unitig_0_quiver_consensus_2972428_2973930 or gnl_DSMZ_unitig_0_quiver_consensus_3159363_3157924

2. 3-oxoadipate:NADP+ oxidoreductase, EC 1.3.1.32
   H+ + NADPH + Maleylacetate → NADP + 3-Oxoadipate  (cytosol)
   Genes: gnl_DSMZ_unitig_0_quiver_consensus_1029175_1030635 or gnl_DSMZ_unitig_0_quiver_consensus_1041506_1042924 or gnl_DSMZ_unitig_0_quiver_consensus_1611197_1609722 or gnl_DSMZ_unitig_0_quiver_consensus_2522823_2521333 or gnl_DSMZ_unitig_0_quiver_consensus_2972428_2973930 or gnl_DSMZ_unitig_0_quiver_consensus_3159363_3157924

3. maleylacetate reductase, EC 1.3.1.32
   H+ + NADH + 5-Methylmaleylacetate → NAD + 2-Methyl-3-oxoadipate  (cytosol)
   Genes: gnl_DSMZ_unitig_0_quiver_consensus_1029175_1030635 or gnl_DSMZ_unitig_0_quiver_consensus_1041506_1042924 or gnl_DSMZ_unitig_0_quiver_consensus_1611197_1609722 or gnl_DSMZ_unitig_0_quiver_consensus_2522823_2521333 or gnl_DSMZ_unitig_0_quiver_consensus_2972428_2973930 or gnl_DSMZ_unitig_0_quiver_consensus_3159363_3157924

Genes: gnl_DSMZ_unitig_0_quiver_consensus_1029175_1030635, gnl_DSMZ_unitig_0_quiver_consensus_1041506_1042924, gnl_DSMZ_unitig_0_quiver_consensus_1611197_1609722, gnl_DSMZ_unitig_0_quiver_consensus_2522823_2521333, gnl_DSMZ_unitig_0_quiver_consensus_2972428_2973930, gnl_DSMZ_unitig_0_quiver_consensus_3159363_3157924

Subsystem: 2,4,5-trichlorophenoxyacetate degradation